One subsystem of EMBL GEMs Bordetella hinzii F582, a genome-scale metabolic model of Bordetella hinzii F582: 23 reactions and 23 genes.
The model file names no subsystems; reactions are grouped by the subsystem or pathway that their identifiers have in BiGG, VMH, KEGG or MetaCyc, so a group may be only a fragment of its pathway.

- L-Aspartate + GTP + IMP => N6-(1,2-Dicarboxyethyl)-AMP + GDP + 2 H+ + Phosphate in the cytosol. Adenylosuccinate synthase (EC 6.3.4.4), encoded by EL326_RS09775.
- N6-(1,2-Dicarboxyethyl)-AMP <=> AMP + Fumarate in the cytosol. Adenylsuccinate lyase (EC 4.3.2.2), encoded by purB.
- (S)-2-[5-Amino-1-(5-phospho-D-ribosyl)imidazole-4-carboxamido]succinate <=> 5-Amino-1-(5-Phospho-D-ribosyl)imidazole-4-carboxamide + Fumarate in the cytosol. Adenylosuccinate lyase (EC 4.3.2.2), encoded by purB.
- 10-Formyltetrahydrofolate + 5-Amino-1-(5-Phospho-D-ribosyl)imidazole-4-carboxamide <=> 5-Formamido-1-(5-phospho-D-ribosyl)imidazole-4-carboxamide + 5,6,7,8-Tetrahydrofolate in the cytosol. Phosphoribosylaminoimidazolecarboxamide formyltransferase (EC 2.1.2.3), encoded by WP_029578959.1.
- H2O + IMP <=> 5-Formamido-1-(5-phospho-D-ribosyl)imidazole-4-carboxamide in the cytosol. IMP cyclohydrolase (EC 3.5.4.10), encoded by WP_029578959.1.
- 10-Formyltetrahydrofolate + N1-(5-Phospho-D-ribosyl)glycinamide <=> N2-Formyl-N1-(5-phospho-D-ribosyl)glycinamide + H+ + 5,6,7,8-Tetrahydrofolate in the cytosol. Phosphoribosylglycinamide formyltransferase (EC 2.1.2.2), encoded by WP_029580501.1.
- ATP + N2-Formyl-N1-(5-phospho-D-ribosyl)glycinamide + L-Glutamine + H2O => ADP + 2-(Formamido)-N1-(5-phospho-D-ribosyl)acetamidine + L-Glutamate + H+ + Phosphate in the cytosol. Phosphoribosylformylglycinamidine synthase (EC 6.3.5.3), encoded by EL326_RS00855 or WP_029580565.1.
- ATP + 2-(Formamido)-N1-(5-phospho-D-ribosyl)acetamidine => ADP + 5-amino-1-(5-phospho-D-ribosyl)imidazole + 2 H+ + Phosphate in the cytosol. Phosphoribosylaminoimidazole synthase (EC 6.3.3.1), encoded by WP_032959520.1.
- L-Aspartate + Carbamoyl phosphate => N-Carbamoyl-L-aspartate + H+ + Phosphate in the cytosol. Aspartate carbamoyltransferase (EC 2.1.3.2), encoded by EL326_RS01755 or WP_032957400.1.
- (S)-Dihydroorotate + H2O <=> N-Carbamoyl-L-aspartate + H+ in the cytosol. Dihydroorotase (EC 3.5.2.3), encoded by WP_029578487.1 or WP_029580145.1 or WP_029580322.1.
- ATP + L-Glutamine + H2O + UTP => ADP + CTP + L-Glutamate + 2 H+ + Phosphate in the cytosol. CTP synthase (glutamine) (EC 6.3.4.2), encoded by EL326_RS08825.
- (S)-Dihydroorotate + Ubiquinone-8 => Orotate + Ubiquinol-8 in the cytosol. Dihydoorotic acid dehydrogenase (quinone8), encoded by EL326_RS21410.
- Orotidine 5'-phosphate + Diphosphate <=> Orotate + 5-Phospho-alpha-D-ribose 1-diphosphate in the cytosol. Orotate phosphoribosyltransferase (EC 2.4.2.10), encoded by WP_032957911.1.
- L-Glutamine + H2O + 5-Phospho-alpha-D-ribose 1-diphosphate => L-Glutamate + Diphosphate + 5-Phospho-beta-D-ribosylamine in the cytosol. Glutamine phosphoribosyldiphosphate amidotransferase (EC 2.4.2.14), encoded by purF.
- ATP + Glycine + 5-Phospho-beta-D-ribosylamine <=> ADP + N1-(5-Phospho-D-ribosyl)glycinamide + H+ + Phosphate in the cytosol. Phosphoribosylglycinamide synthase (EC 6.3.4.13), encoded by purD.
- ATP + Formate + N1-(5-Phospho-D-ribosyl)glycinamide => ADP + N2-Formyl-N1-(5-phospho-D-ribosyl)glycinamide + H+ + Phosphate in the cytosol. GAR transformylase-T (EC 2.1.2.-), encoded by WP_029580026.1.
- (S)-Dihydroorotate + Menaquinone 8 => Menaquinol 8 + Orotate in the cytosol. Dihydroorotic acid (menaquinone-8), encoded by EL326_RS21410.
- (S)-Dihydroorotate + O2 => Hydrogen peroxide + Orotate in the cytosol. Dihydoorotic acid dehydrogenase  irreversible (EC 1.3.99.11), encoded by EL326_RS21410.
- H2O + IMP + Nicotinamide adenine dinucleotide => H+ + Nicotinamide adenine dinucleotide - reduced + Xanthosine 5'-phosphate in the cytosol. IMP dehydrogenase (EC 1.1.1.205), encoded by guaB.
- ATP + Ammonium + Xanthosine 5'-phosphate => AMP + GMP + 2 H+ + Diphosphate in the cytosol. GMP synthase (EC 6.3.5.2), encoded by WP_024889577.1.
- ATP + L-Glutamine + H2O + Xanthosine 5'-phosphate => AMP + L-Glutamate + GMP + 2 H+ + Diphosphate in the cytosol. GMP synthase (EC 6.3.5.2), encoded by WP_024889577.1 or guaA.
- H+ + Orotidine 5'-phosphate => CO2 + UMP in the cytosol. Orotidine-5'-phosphate decarboxylase (EC 4.1.1.23), encoded by WP_029578373.1.
- 5-amino-1-(5-phospho-D-ribosyl)imidazole-4-carboxylate + L-Aspartate + ATP => (S)-2-[5-Amino-1-(5-phospho-D-ribosyl)imidazole-4-carboxamido]succinate + ADP + H+ + Phosphate in the cytosol. Phosphoribosylaminoimidazolesuccinocarboxamide synthase (EC 6.3.2.6), encoded by EL326_RS00765.

Genes: purB, EL326_RS09775, WP_029578959.1, EL326_RS01755, WP_032957400.1, EL326_RS08825, EL326_RS21410, WP_029578487.1, WP_029580145.1, WP_029580322.1, WP_029580501.1, WP_029580026.1, purF, WP_024889577.1, guaA, guaB, WP_029578373.1, WP_032957911.1, purD, WP_032959520.1, EL326_RS00765, EL326_RS00855, WP_029580565.1

Subsystem: Purine and Pyrimidine Biosynthesis